# Purine metabolism - Neisseria gonorrhoeae FA 1090
KEGG pathway ngo00230
Organism: Neisseria gonorrhoeae FA 1090 (Prokaryotes > Bacteria > Betaproteobacteria > Neisseria)
Derived from the reference map by orthology, which does not show that the pathway is active here.
Class: Metabolism > Nucleotide metabolism

## De novo purine biosynthesis, PRPP + glutamine => IMP (module M00048, complete in this genome)
1) 5-Phospho-alpha-D-ribose 1-diphosphate + L-Glutamine => 5-Phosphoribosylamine. 5-Phosphoribosylamine + Diphosphate + L-Glutamate <=> L-Glutamine + 5-Phospho-alpha-D-ribose 1-diphosphate + H2O (R01072, EC 2.4.2.14). Catalysed by amidophosphoribosyltransferase: NGO_0263.
2) 5-Phosphoribosylamine => 5'-Phosphoribosylglycinamide. ATP + 5-Phosphoribosylamine + Glycine <=> ADP + Orthophosphate + 5'-Phosphoribosylglycinamide (R04144, EC 6.3.4.13). Catalysed by phosphoribosylamine---glycine ligase: NGO_1939.
3) 5'-Phosphoribosylglycinamide => 5'-Phosphoribosyl-N-formylglycinamide. 10-Formyltetrahydrofolate + 5'-Phosphoribosylglycinamide <=> Tetrahydrofolate + 5'-Phosphoribosyl-N-formylglycinamide (R04325, EC 2.1.2.2). Catalysed by phosphoribosylglycinamide formyltransferase 1: NGO_1224.
4) 5'-Phosphoribosyl-N-formylglycinamide => 2-(Formamido)-N1-(5'-phosphoribosyl)acetamidine. ATP + 5'-Phosphoribosyl-N-formylglycinamide + L-Glutamine + H2O <=> ADP + Orthophosphate + 2-(Formamido)-N1-(5'-phosphoribosyl)acetamidine + L-Glutamate (R04463, EC 6.3.5.3). Catalysed by phosphoribosylformylglycinamidine synthase: NGO_1183.
5) 2-(Formamido)-N1-(5'-phosphoribosyl)acetamidine => Aminoimidazole ribotide. ATP + 2-(Formamido)-N1-(5'-phosphoribosyl)acetamidine <=> ADP + Orthophosphate + Aminoimidazole ribotide (R04208, EC 6.3.3.1). Catalysed by phosphoribosylformylglycinamidine cyclo-ligase: NGO_0526.
6) Aminoimidazole ribotide => 5-Carboxyamino-1-(5-phospho-D-ribosyl)imidazole. ATP + Aminoimidazole ribotide + HCO3- <=> ADP + Orthophosphate + 5-Carboxyamino-1-(5-phospho-D-ribosyl)imidazole (R07404, EC 6.3.4.18). Catalysed by 5-(carboxyamino)imidazole ribonucleotide synthase: NGO_0875.
7) 5-Carboxyamino-1-(5-phospho-D-ribosyl)imidazole <=> 1-(5-Phospho-D-ribosyl)-5-amino-4-imidazolecarboxylate (R07405, EC 5.4.99.18). Catalysed by 5-(carboxyamino)imidazole ribonucleotide mutase: NGO_0748.
8) 1-(5-Phospho-D-ribosyl)-5-amino-4-imidazolecarboxylate <=> 1-(5'-Phosphoribosyl)-5-amino-4-(N-succinocarboxamide)-imidazole. ATP + 1-(5-Phospho-D-ribosyl)-5-amino-4-imidazolecarboxylate + L-Aspartate <=> ADP + Orthophosphate + 1-(5'-Phosphoribosyl)-5-amino-4-(N-succinocarboxamide)-imidazole (R04591, EC 6.3.2.6). Catalysed by phosphoribosylaminoimidazole-succinocarboxamide synthase: NGO_0333.
9) 1-(5'-Phosphoribosyl)-5-amino-4-(N-succinocarboxamide)-imidazole <=> 1-(5'-Phosphoribosyl)-5-amino-4-imidazolecarboxamide. 1-(5'-Phosphoribosyl)-5-amino-4-(N-succinocarboxamide)-imidazole <=> Fumarate + 1-(5'-Phosphoribosyl)-5-amino-4-imidazolecarboxamide (R04559, EC 4.3.2.2). Catalysed by adenylosuccinate lyase: NGO_1711.
10) 1-(5'-Phosphoribosyl)-5-amino-4-imidazolecarboxamide => 1-(5'-Phosphoribosyl)-5-formamido-4-imidazolecarboxamide. 10-Formyltetrahydrofolate + 1-(5'-Phosphoribosyl)-5-amino-4-imidazolecarboxamide <=> Tetrahydrofolate + 1-(5'-Phosphoribosyl)-5-formamido-4-imidazolecarboxamide (R04560, EC 2.1.2.3). Catalysed by phosphoribosylaminoimidazolecarboxamide formyltransferase / IMP cyclohydrolase: purH (NGO_1466).
11) 1-(5'-Phosphoribosyl)-5-formamido-4-imidazolecarboxamide <=> IMP. IMP + H2O <=> 1-(5'-Phosphoribosyl)-5-formamido-4-imidazolecarboxamide (R01127, EC 3.5.4.10). Catalysed by phosphoribosylaminoimidazolecarboxamide formyltransferase / IMP cyclohydrolase: purH.

## Guanine ribonucleotide biosynthesis, IMP => GDP,GTP (module M00050, partly present)
1) IMP => Xanthosine 5'-phosphate. IMP + NAD+ + H2O <=> Xanthosine 5'-phosphate + NADH + H+ (R01130, EC 1.1.1.205). Catalysed by IMP dehydrogenase: NGO_0799.
2) Xanthosine 5'-phosphate => GMP. ATP + Xanthosine 5'-phosphate + Ammonia <=> AMP + Diphosphate + GMP (R01230, EC 6.3.5.2). Catalysed by GMP synthase (glutamine-hydrolysing): guaA (NGO_2164). Alternatively: ATP + Xanthosine 5'-phosphate + L-Glutamine + H2O <=> AMP + Diphosphate + GMP + L-Glutamate (R01231, EC 6.3.5.2). Catalysed by GMP synthase (glutamine-hydrolysing): guaA.
3) GMP <=> GDP. ATP + GMP <=> ADP + GDP (R00332, EC 2.7.4.8). Catalysed by guanylate kinase: NGO_1310.
4) GDP <=> GTP. Reaction R00330. No gene is listed for this step.

## Adenine ribonucleotide degradation, AMP => Urate (module M00958, partly present)
1) AMP => IMP. Reaction R00181. No gene is listed for this step.
2) IMP => Inosine. IMP + H2O <=> Inosine + Orthophosphate (R01126, EC 3.1.3.5). Catalysed by 5'/3'-nucleotidase: NGO_1058.
3) From the substrate of step 1: AMP => Adenosine. AMP + H2O <=> Adenosine + Orthophosphate (R00183, EC 3.1.3.5). Catalysed by 5'/3'-nucleotidase: NGO_1058.
4) Adenosine => Inosine. Adenosine + H2O <=> Inosine + Ammonia (R01560, EC 3.5.4.4). Catalysed by purine-nucleoside/S-methyl-5'-thioadenosine phosphorylase / adenosine deaminase: NGO_0281.
5) Inosine <=> Hypoxanthine. Inosine + Orthophosphate <=> Hypoxanthine + alpha-D-Ribose 1-phosphate (R01863, EC 2.4.2.1). Catalysed by purine-nucleoside/S-methyl-5'-thioadenosine phosphorylase / adenosine deaminase: NGO_0281.
6) Hypoxanthine => Xanthine. Reaction R01768 or R01769. No gene is listed for this step.
7) Xanthine => Urate. Reaction R02103 or R02107. No gene is listed for this step.

## Adenine ribonucleotide biosynthesis, IMP => ADP,ATP (module M00049, partly present)
1) IMP => N6-(1,2-Dicarboxyethyl)-AMP. GTP + IMP + L-Aspartate <=> GDP + Orthophosphate + N6-(1,2-Dicarboxyethyl)-AMP (R01135, EC 6.3.4.4). Catalysed by adenylosuccinate synthase: NGO_0398.
2) N6-(1,2-Dicarboxyethyl)-AMP => AMP. N6-(1,2-Dicarboxyethyl)-AMP <=> Fumarate + AMP (R01083, EC 4.3.2.2). Catalysed by adenylosuccinate lyase: NGO_1711.
3) AMP <=> ADP. ATP + AMP <=> 2 ADP (R00127, EC 2.7.4.3). Catalysed by adenylate kinase: NGO_0400.
4) ADP <=> ATP. Reaction R00331. No gene is listed for this step.

## Guanine ribonucleotide degradation, GMP => Urate (module M00959, partly present)
1) GMP => Guanosine. GMP + H2O <=> Guanosine + Orthophosphate (R01227, EC 3.1.3.5). Catalysed by 5'/3'-nucleotidase: NGO_1058.
2) Guanosine <=> Guanine. Guanosine + Orthophosphate <=> Guanine + alpha-D-Ribose 1-phosphate (R02147, EC 2.4.2.1). Catalysed by purine-nucleoside/S-methyl-5'-thioadenosine phosphorylase / adenosine deaminase: NGO_0281.
3) Guanine => Xanthine. Reaction R01676. No gene is listed for this step.
4) Xanthine => Urate. Reaction R02103 or R02107. No gene is listed for this step.

## Further reactions
* D-Ribose 5-phosphate => 5-Phospho-alpha-D-ribose 1-diphosphate. ATP + D-Ribose 5-phosphate <=> AMP + 5-Phospho-alpha-D-ribose 1-diphosphate (R01049, EC 2.7.6.1). Catalysed by ribose-phosphate pyrophosphokinase: NGO_0441.
* 1-(5'-Phosphoribosyl)-5-amino-4-imidazolecarboxamide <=> 5-Amino-4-imidazolecarboxyamide. 1-(5'-Phosphoribosyl)-5-amino-4-imidazolecarboxamide + Diphosphate <=> 5-Amino-4-imidazolecarboxyamide + 5-Phospho-alpha-D-ribose 1-diphosphate (R04378, EC 2.4.2.7). Catalysed by adenine phosphoribosyltransferase: NGO_1311.
* Hypoxanthine => IMP. IMP + Diphosphate <=> Hypoxanthine + 5-Phospho-alpha-D-ribose 1-diphosphate (R01132, EC 2.4.2.8). Catalysed by hypoxanthine phosphoribosyltransferase: NGO_2035.
* dAMP <=> dADP. ATP + dAMP <=> ADP + dADP (R01547, EC 2.7.4.3). Catalysed by adenylate kinase: NGO_0400.
* dAMP <=> Deoxyadenosine. dAMP + H2O <=> Deoxyadenosine + Orthophosphate (R02088, EC 3.1.3.5). Catalysed by 5'/3'-nucleotidase: NGO_1058.
* AMP <=> Adenine. AMP + Diphosphate <=> Adenine + 5-Phospho-alpha-D-ribose 1-diphosphate (R00190, EC 2.4.2.7). Catalysed by adenine phosphoribosyltransferase: NGO_1311.
* Adenosine <=> Adenine. Adenosine + Orthophosphate <=> Adenine + alpha-D-Ribose 1-phosphate (R01561, EC 2.4.2.1). Catalysed by purine-nucleoside/S-methyl-5'-thioadenosine phosphorylase / adenosine deaminase: NGO_0281.
* Xanthine => Xanthosine 5'-phosphate. Xanthosine 5'-phosphate + Diphosphate <=> Xanthine + 5-Phospho-alpha-D-ribose 1-diphosphate (R02142, EC 2.4.2.8). Catalysed by hypoxanthine phosphoribosyltransferase: NGO_2035.
* Xanthosine 5'-phosphate => Xanthosine. Xanthosine 5'-phosphate + H2O <=> Xanthosine + Orthophosphate (R02719, EC 3.1.3.5). Catalysed by 5'/3'-nucleotidase: NGO_1058.
* P1,P4-Bis(5'-adenosyl)tetraphosphate => ADP. P1,P4-Bis(5'-adenosyl)tetraphosphate + H2O <=> 2 ADP (R00125, EC 3.6.1.41). Catalysed by bis(5'-nucleosyl)-tetraphosphatase (symmetrical): NGO_0231.
* ADP => dADP. dADP + Thioredoxin disulfide + H2O <=> Thioredoxin + ADP (R02017, EC 1.17.4.1). Catalysed by ribonucleoside-diphosphate reductase alpha chain: NGO_0614; ribonucleoside-diphosphate reductase beta chain: NGO_0615.
* ATP => 3',5'-Cyclic AMP. ATP <=> 3',5'-Cyclic AMP + Diphosphate (R00089, EC 4.6.1.1). Catalysed by adenylate cyclase: NGO_1693.
* Guanine => GMP. GMP + Diphosphate <=> Guanine + 5-Phospho-alpha-D-ribose 1-diphosphate (R01229, EC 2.4.2.8). Catalysed by hypoxanthine phosphoribosyltransferase: NGO_2035.
* GDP => dGDP. dGDP + Thioredoxin disulfide + H2O <=> GDP + Thioredoxin (R02019, EC 1.17.4.1). Catalysed by ribonucleoside-diphosphate reductase alpha chain: NGO_0614; ribonucleoside-diphosphate reductase beta chain: NGO_0615.
* dGTP => dGMP. dGTP + H2O <=> dGMP + Diphosphate (R01855, EC 3.6.1.-). Catalysed by XTP/dITP diphosphohydrolase: NGO_0221.
* dGMP <=> Deoxyguanosine. dGMP + H2O <=> Deoxyguanosine + Orthophosphate (R01968, EC 3.1.3.5). Catalysed by 5'/3'-nucleotidase: NGO_1058.
* dGMP <=> dGDP. ATP + dGMP <=> ADP + dGDP (R02090, EC 2.7.4.8). Catalysed by guanylate kinase: NGO_1310.
* N6-Succino-2-amino-2'-deoxyadenylate => dZMP. N6-Succino-2-amino-2'-deoxyadenylate <=> dZMP + Fumarate (R12851, EC 4.3.2.2). Catalysed by adenylosuccinate lyase: NGO_1711.
* dZMP => dZDP. dZMP + ATP <=> dZDP + ADP (R12852, EC 2.7.4.8). Catalysed by guanylate kinase: NGO_1310.
* GTP => Guanosine 3'-diphosphate 5'-triphosphate. ATP + GTP <=> AMP + Guanosine 3'-diphosphate 5'-triphosphate (R00429, EC 2.7.6.5). Catalysed by GTP pyrophosphokinase: NGO_1382; GTP diphosphokinase / guanosine-3',5'-bis(diphosphate) 3'-diphosphatase: NGO_1308.
* Guanosine 3'-diphosphate 5'-triphosphate <=> Guanosine 3',5'-bis(diphosphate). Guanosine 3'-diphosphate 5'-triphosphate + H2O <=> Guanosine 3',5'-bis(diphosphate) + Orthophosphate (R03409, EC 3.6.1.11, 3.6.1.40). Catalysed by exopolyphosphatase / guanosine-5'-triphosphate,3'-diphosphate pyrophosphatase: NGO_1041.
* Guanosine 3',5'-bis(diphosphate) <=> GDP. Guanosine 3',5'-bis(diphosphate) + H2O <=> GDP + Diphosphate (R00336, EC 3.1.7.2). Catalysed by GTP diphosphokinase / guanosine-3',5'-bis(diphosphate) 3'-diphosphatase: NGO_1308.
* GTP => 3',5'-Cyclic GMP. GTP <=> 3',5'-Cyclic GMP + Diphosphate (R00434, EC 4.6.1.1). Catalysed by adenylate cyclase: NGO_1693.
* ITP => IMP. ITP + H2O <=> IMP + Diphosphate (R00720, EC 3.6.1.66). Catalysed by XTP/dITP diphosphohydrolase: NGO_0221.
* alpha-D-Ribose 1-phosphate <=> D-Ribose 5-phosphate (R01057, EC 5.4.2.2). Catalysed by phosphomannomutase / phosphoglucomutase: NGO_0375.
* XTP => Xanthosine 5'-phosphate. XTP + H2O <=> Xanthosine 5'-phosphate + Diphosphate (R02720, EC 3.6.1.66). Catalysed by XTP/dITP diphosphohydrolase: NGO_0221.
* dITP => 2'-Deoxyinosine 5'-phosphate. dITP + H2O <=> 2'-Deoxyinosine 5'-phosphate + Diphosphate (R03531, EC 3.6.1.66). Catalysed by XTP/dITP diphosphohydrolase: NGO_0221.
* 3'-AMP => Adenosine. 3'-AMP + H2O <=> Adenosine + Orthophosphate (R01562, EC 3.1.3.6). Catalysed by 5'/3'-nucleotidase: NGO_1058.
* Guanosine 3'-phosphate => Guanosine. Guanosine 3'-phosphate + H2O <=> Guanosine + Orthophosphate (R02148, EC 3.1.3.6). Catalysed by 5'/3'-nucleotidase: NGO_1058.
* Sulfate => Adenylyl sulfate. ATP + Sulfate <=> Diphosphate + Adenylyl sulfate (R00529, EC 2.7.7.4). Catalysed by sulfate adenylyltransferase subunit 1: NGO_0806.

## Modules complete in this genome
* De novo purine biosynthesis, PRPP + glutamine => IMP (M00048)
* PRPP biosynthesis, ribose-5P => PRPP (M00005)
